Anaplerotic Reactions in an organism or community that the file does not name
Subsystem of B_eggerthii (behzadk/ParaGEM), a genome-scale metabolic model of an organism or community that the file does not name. It holds 4 reactions and 3 genes.
The model file names no subsystems; reactions are grouped by the subsystem or pathway that their identifiers have in BiGG, VMH, KEGG or MetaCyc, so a group may be only a fragment of its pathway.

reaction | equation | compartment | EC | gene rule | PMID
Malic enzyme (NADP) | L-Malate + NADP+ -> CO2 + NADPH + Pyruvate | cytosol | 1.1.1.40 | EEC55353_1 | -
Inorganic diphosphatase | H2O + Diphosphate -> H+ + 2 Phosphate | cytosol | 3.6.1.1 | EEC54931_1 | -
Inorganic triphosphatase | H2O + Inorganic triphosphate -> H+ + Phosphate + Diphosphate | cytosol | 3.6.1.25 | EEC54931_1 | -
Phosphoenolpyruvate carboxykinase | ATP + Oxaloacetate -> ADP + CO2 + Phosphoenolpyruvate | cytosol | 4.1.1.49 | EEC52774_1 | -

Genes: EEC55353_1, EEC54931_1, EEC52774_1